One subsystem of EMBL GEMs Mameliella alba CGMCC 1 7290, a genome-scale metabolic model of Mameliella alba CGMCC 1 7290: 4 reactions and 3 genes.
The model file names no subsystems; reactions are grouped by the subsystem or pathway that their identifiers have in BiGG, VMH, KEGG or MetaCyc, so a group may be only a fragment of its pathway.

reaction | equation | compartment | EC | gene rule | PMID
Glycine C acetyltransferase  irreversible | L-2-Amino-3-oxobutanoate + CoA => Acetyl-CoA + Glycine | cytosol | 2.3.1.37 | WP_074622955.1 | -
HSDx | L-Homoserine + NAD+ <=> L-Aspartate 4-semialdehyde + H+ + NADH | cytosol | 1.1.1.3 | WP_074622907.1 | -
L-allo-Threonine Aldolase | L-Allo-threonine => Acetaldehyde + Glycine | cytosol | 4.1.2.5 | WP_074622357.1 | -
Threonine aldolase | L-Threonine => Acetaldehyde + Glycine | cytosol | 4.1.2.5 | WP_074622357.1 | -

Subsystem: Glycine, serine, alanine, and threonine metabolism